Selenoamino acid metabolism in Bacillus cereus BAG3O 1
Subsystem of AGORA2 Bacillus cereus BAG3O 1, a genome-scale metabolic model of Bacillus cereus BAG3O 1, version 2.01. It holds 5 reactions and 20 genes.

reaction | equation | compartment | EC | gene rule | PMID
HMR_7137: Cystathionine Gamma-Lyase | Water + selenomethionine <=> 2-Oxobutanoate + Methaneselenol + Ammonium | cytosol | 4.4.1.1 | 1085388.3.4452.peg | -
SEAHCYSHYD: Se-Adenosylselenohomocysteine Hydrolase | Water + Se-Adenosylselenohomocysteine => Adenosine + Selenohomocysteine | cytosol | 3.3.1.1 | WP_016134038.1 or KQ1_RS14375 or KQ1_RS07680 or KQ1_RS14370 or WP_016133486.1 or WP_016134752.1 or KQ1_RS21315 or KQ1_RS01560 or KQ1_RS14365 or WP_016133956.1 or WP_016134433.1 or WP_016086276.1 | -
SELCYSTS: Selanocystathionine Beta-Synthase | Selenohomocysteine + L-serine => Water + Selenocystathionine | cytosol | 4.2.1.22 | KQ1_RS21870 | -
SELNPS: Selenophosphate Synthase | ATP + Water + Selenide => AMP + hydrogenphosphate + Selenophosphate | cytosol | 2.7.9.3 | WP_016134032.1 | -
SELCYSS: selenocysteine synthase | Selenophosphate + L-Seryl-tRNA(Sec) => proton + hydrogenphosphate + L-Selenocysteinyl-tRNA(Sec) | cytosol | 2.9.1.1 | WP_016085609.1 or WP_033659747.1 or KQ1_RS17925 or KQ1_RS27580 or WP_016134658.1 | -

Genes: 1085388.3.4452.peg, WP_016134038.1, KQ1_RS14375, KQ1_RS07680, KQ1_RS14370, WP_016133486.1, WP_016134752.1, KQ1_RS21315, KQ1_RS01560, KQ1_RS14365, WP_016133956.1, WP_016134433.1, WP_016086276.1, WP_016085609.1, WP_033659747.1, KQ1_RS17925, KQ1_RS27580, WP_016134658.1, KQ1_RS21870, WP_016134032.1